One subsystem of KBase model GCF_000164865.1, a genome-scale metabolic model of [Enterobacter] lignolyticus SCF1: 5 reactions and 7 genes.
The model file names no subsystems; reactions are grouped by the subsystem or pathway that their identifiers have in BiGG, VMH, KEGG or MetaCyc, so a group may be only a fragment of its pathway.

1. 3-Oxopropanoate:NAD+ oxidoreductase (decarboxylating, CoA-acetylating), EC 1.2.1.18, 1.2.1.27
   NAD + CoA + 3-Oxopropanoate <=> NADH + CO2 + Acetyl-CoA  (cytosol)
   Genes: ENTCL_RS06250

2. 3-Hydroxypropionyl-CoA hydro-lyase, EC 4.2.1.116, 4.2.1.17
   3-Hydroxypropanoyl-CoA <=> H2O + Acrylyl-CoA  (cytosol)
   Genes: ENTCL_RS06940 and ENTCL_RS21005

3. L-aspartate 1-carboxy-lyase (beta-alanine-forming), EC 4.1.1.11, 4.1.1.15
   L-Aspartate + H+ => CO2 + beta-Alanine  (cytosol)
   Genes: ENTCL_RS17955

4. 3-aminopropanal:NAD+ oxidoreductase, EC 1.2.1.-, 1.2.1.19, 1.2.1.3
   NADH + 2 H+ + beta-Alanine <=> H2O + NAD + 3-Aminopropanal  (cytosol)
   Genes: ENTCL_RS13810 and ENTCL_RS03785

5. (R)-Pantoate:beta-alanine ligase (AMP-forming), EC 6.3.2.1
   ATP + beta-Alanine + Pantoate => PPi + AMP + 2 H+ + PAN  (cytosol)
   Genes: ENTCL_RS17950

Genes: ENTCL_RS06250, ENTCL_RS06940, ENTCL_RS21005, ENTCL_RS17955, ENTCL_RS13810, ENTCL_RS03785, ENTCL_RS17950

Subsystem: beta-Alanine metabolism